One subsystem of AGORA2 Streptococcus salivarius SK126, a genome-scale metabolic model of Streptococcus salivarius SK126, version 2.01: 7 reactions and 2 genes.

1. Ferrochelatase, Cytosol
   Fe2+ + Protoporphyrin -> 2 H+ + Protoheme  (cytosol)
   Genes: STRSA0001_RS05400

2. glutamate-1-semialdehyde aminotransferase, EC 5.4.3.8
   L-Glutamate 1-semialdehyde <-> 5-Amino-4-oxopentanoate  (cytosol)

3. Porphobilinogen Synthase, EC 4.2.1.24
   2 5-Amino-4-oxopentanoate -> 2 H2O + H+ + Porphobilinogen  (cytosol)

4. Hydroxymethylbilane Synthase, EC 2.5.1.61, 4.3.1.8
   H2O + 4 Porphobilinogen -> Hydroxymethylbilane + 4 Ammonium  (cytosol)

5. Uroporphyrinogen-Iii Synthase, EC 4.2.1.75
   Hydroxymethylbilane -> H2O + Uroporphyrinogen III  (cytosol)

6. Uroporphyrinogen Decarboxylase (Uroporphyrinogen Iii), EC 4.1.1.37
   4 H+ + Uroporphyrinogen III -> 4 CO2 + Coproporphyrinogen III  (cytosol)

7. Coproporphyrinogen Oxidase (O2 Required), EC 1.3.3.3
   Coproporphyrinogen III + 2 H+ + O2 -> 2 CO2 + 2 H2O + Protoporphyrinogen IX  (cytosol)
   Genes: STRSA0001_RS02395

Subsystem: Heme synthesis